One subsystem of Mada85 (Talon-Jost/SynCom), a genome-scale metabolic model of an organism or community that the file does not name: 4 reactions and 2 genes.

- Homocysteine + 5-Methyltetrahydropteroyltri-L-glutamate -> L-Methionine + Tetrahydropteroyltri-L-glutamate in the cytosol. 5-Methyltetrahydropteroyltri-L-glutamate:L-homocysteine S-methyltransferase (EC 2.1.1.14), no gene assigned.
- H2O + ATP + L-Methionine -> PPi + Phosphate + H+ + S-Adenosyl-L-methionine in the cytosol. ATP:L-methionine S-adenosyltransferase (EC 2.5.1.6, 2.4.2.13), encoded by gnl_DSMZ_unitig_0_quiver_consensus_1826334_1825123.
- 5-Methyltetrahydropteroyltri-L-glutamate + Selenohomocysteine <-> Tetrahydropteroyltri-L-glutamate + Selenomethionine in the cytosol. 5-methyltetrahydropteroyltri-L-glutamate:L-selenohomocysteine Se-methyltransferase (EC 2.1.1.13), encoded by gnl_DSMZ_unitig_0_quiver_consensus_1667335_1670913.
- H2O + ATP + Selenomethionine -> PPi + Phosphate + H+ + Se-Adenosylselenomethionine in the cytosol. ATP:L-selenomethione S-adenosyltransferase (EC 2.5.1.6, 2.4.2.13), encoded by gnl_DSMZ_unitig_0_quiver_consensus_1826334_1825123.

Subsystem: S-adenosyl-L-methionine cycle II